One subsystem of GCA_003697165.2 (dienerlab/2026_strain_course), a genome-scale metabolic model of an organism or community that the file does not name: 5 reactions and 5 genes.

1. O-phospho-L-serine phosphohydrolase, EC 3.1.3.3
   H2O + phosphoserine => Phosphate + L-Serine  (cytosol)
   Genes: CP033092_2_3416 or CP033092_2_3784 or CP033092_2_4213

2. 3-Phospho-D-glycerate:NAD+ 2-oxidoreductase, EC 1.1.1.95
   NAD + 3-Phosphoglycerate <=> H+ + NADH + 3-Phosphonooxypyruvate  (cytosol)
   Genes: CP033092_2_886

3. 3-Phosphoserine:2-oxoglutarate aminotransferase, EC 2.6.1.52
   2-Oxoglutarate + phosphoserine <=> L-Glutamate + 3-Phosphonooxypyruvate  (cytosol)
   Genes: CP033092_2_2952

4. O-Phospho-4-hydroxy-L-threonine:2-oxoglutarate aminotransferase, EC 2.6.1.52
   2-Oxoglutarate + 4-(Phosphonooxy)-threonine <=> L-Glutamate + 2-Oxo-3-hydroxy-4-phosphobutanoate  (cytosol)
   Genes: CP033092_2_2952

5. D-O-Phosphoserine phosphohydrolase, EC 3.1.3.3
   H2O + D-O-Phosphoserine => Phosphate + D-Serine  (cytosol)
   Genes: CP033092_2_3416 or CP033092_2_3784 or CP033092_2_4213

Subsystem: L-serine biosynthesis I